Fructose and mannose metabolism in Lactobacillus iners DSM 13335
Subsystem of 525328.13 (emmamglass/bacterialvaginosis_interactions), a genome-scale metabolic model of Lactobacillus iners DSM 13335. It holds 11 reactions and 23 genes.
The model file names no subsystems; reactions are grouped by the subsystem or pathway that their identifiers have in BiGG, VMH, KEGG or MetaCyc, so a group may be only a fragment of its pathway.
Gene identifiers with a prefix, such as law:LACWKB8_0348, appear to be sequence matches in KEGG and can belong to other species.

1. Protein-N(pai)-phosphohistidine:sugar N(pai)-phosphotransferase, EC 2.7.1.69
   beta-D-Mannose + Protein N-pros-phosphohistidine <=> D-mannose-6-phosphate + Protein histidine  (cytosol)
   Genes: law:LACWKB8_0348 or lsl:LSL_1715 or lga:LGAS_1795 or lke:WANG_1556 or lga:LGAS_0120 or lzh:D1B17_12095 or lpw:LpgJCM5343_17260 or ljo:LJ_0504 or law:LACWKB8_0346 or lga:LGAS_0516 or cpas:Clopa_3924 or ljo:LJ_0742

2. D-mannose-6-phosphate aldose-ketose-isomerase, EC 5.3.1.8
   D-mannose-6-phosphate <=> 6-O-phosphonato-beta-D-fructofuranose  (cytosol)
   Genes: lga:LGAS_1263

3. Protein-N(pai)-phosphohistidine:sugar N(pai)-phosphotransferase, EC 2.7.1.69
   D-Fructose + Protein N-pros-phosphohistidine <=> D-fructose-1-phosphate + Protein histidine  (cytosol)
   Genes: ljn:T285_08320

4. Fructose-1-Phosphate Kinase, EC 2.7.1.56
   ATP + D-fructose-1-phosphate <=> ADP + D-fructose-1,6-bisphosphate + H+  (cytosol)
   Genes: ljo:LJ_0158 or law:LACWKB8_1578

5. D-Fructose 1-phosphate D-glyceraldehyde-3-phosphate-lyase, EC 4.1.2.13
   D-fructose-1-phosphate <=> D-Glyceraldehyde + Glycerone-phosphate  (cytosol)
   Genes: lga:LGAS_0467

6. L-Fuculose-1-Phosphate Lactaldehyde-Lyase, EC 4.1.2.17
   L-Fuculose1-phosphate <=> L-Lactaldehyde + Glycerone-phosphate  (cytosol)
   Genes: lng:BSQ50_09645

7. Protein-N(pai)-phosphohistidine:sugar N(pai)-phosphotransferase, EC 2.7.1.69
   Sorbitol + Protein N-pros-phosphohistidine <=> D-mannitol-1-phosphate + Protein histidine  (cytosol)
   Genes: lga:LGAS_1348

8. Protein-N(pai)-phosphohistidine:sugar N(pai)-phosphotransferase, EC 2.7.1.69
   L-Sorbose + Protein N-pros-phosphohistidine <=> L-Sorbose 1P + Protein histidine  (cytosol)
   Genes: tto:Thethe_01741

9. Protein-N(pai)-phosphohistidine:sugar N(pai)-phosphotransferase, EC 2.7.1.69
   D-Mannitol + Protein N-pros-phosphohistidine <=> 1-O-phosphonato-D-mannitol + Protein histidine  (cytosol)
   Genes: dat:HRM2_08670

10. D-Glucitol:NAD+ 2-oxidoreductase, EC 1.1.1.124, 1.1.1.138, 1.1.1.14
   Sorbitol + NAD <=> NADH + H+ + D-Fructose  (cytosol)
   Genes: dth:DICTH_0120

11. Mannose-1-Phosphate Guanylyltransferase, EC 2.7.7.13
   D-Mannose1-phosphate + GTP => PPi + GDP-mannose  (cytosol)
   Genes: ful:C4N20_04100